Porphyrin and chlorophyll metabolism in Mannheimia haemolytica M42548
Subsystem of Path2Models BMID000000142234, a genome-scale metabolic model of Mannheimia haemolytica M42548. It holds 14 reactions and 13 genes.
The model assigns no subsystems; reactions are grouped by the KEGG pathway of their KEGG reaction, so a group may be only a fragment of its pathway. Arrows are two-way because the pipeline did not curate directions.

reaction | equation | compartment | EC | gene rule | PMID
MNXR55401_i: protoheme ferro-lyase (protoporphyrin-forming) | 2 H(+) + heme b <=> Fe(2+) + Protoporphyrin | intracellular | 4.99.1.1 | MHH_c09690 | -
MNXR61165_i: protoporphyrinogen IX:menaquinone oxidoreductase | Protoporphyrin + 3 Menaquinol <=> protoporphyrinogen(2-) + 3 Menaquinone | intracellular | 1.3.5.3 | MHH_c04690 | -
MNXR1273_i: coproporphyrinogen-III:S-adenosyl-L-methionine oxidoreductase(decarboxylating) | 2 CO(2) + 2 5'-deoxyadenosine + protoporphyrinogen(2-) + 2 L-methionine zwitterion <=> 2 S-adenosyl-L-methionine + coproporphyrinogen III(4-) | intracellular | 1.3.99.22 | MHH_c07140 or MHH_c14650 or MHH_c24240 | -
MNXR32574_i: S-adenosyl-L-methionine:uroporphyrin-III C-methyltransferase | H(+) + 2 S-adenosyl-L-homocysteine + dihydrosirohydrochlorin <=> 2 S-adenosyl-L-methionine + uroporphyrinogen III(8-) | intracellular | 2.1.1.107 | MHH_c26150 | -
MNXR5288_i: Uroporphyrinogen-III carboxy-lyase | 4 H(+) + uroporphyrinogen III(8-) <=> 4 CO(2) + coproporphyrinogen III(4-) | intracellular | 4.1.1.37 | MHH_c00570 | -
MNXR5289_i: Uroporphyrinogen I carboxy-lyase | 4 H(+) + uroporphyrinogen I <=> 4 CO(2) + coproporphyrinogen I | intracellular | 4.1.1.37 | MHH_c00570 | -
MNXR1272_i: Coproporphyrinogen:oxygen oxidoreductase(decarboxylating) | 2 H(+) + dioxygen + coproporphyrinogen III(4-) <=> 2 CO(2) + 2 H2O + protoporphyrinogen(2-) | intracellular | 1.3.3.3 | MHH_c07140 or MHH_c14650 or MHH_c24240 | -
MNXR56673_i: protoporphyrinogen-IX:oxygen oxidoreductase | 3 hydrogen peroxide + Protoporphyrin <=> protoporphyrinogen(2-) + 3 dioxygen | intracellular | 1.3.3.4 | MHH_c04690 | -
MNXR5287_i: Hydroxymethylbilane hydro-lyase(cyclizing) | H2O + uroporphyrinogen III(8-) <=> preuroporphyrinogen(8-) | intracellular | 4.2.1.75 | MHH_c26160 | -
MNXR2980_i: porphobilinogen:(4-[2-carboxyethyl]-3-[carboxymethyl]pyrrol-2-yl)methyltransferase (hydrolysing) | H2O + 4 porphobilinogen(1-) <=> 4 NH4(+) + preuroporphyrinogen(8-) | intracellular | 2.5.1.61, 4.2.1.24, 4.3.1.8 | MHH_c26170 | -
MNXR4380_i: 5-aminolevulinate hydro-lyase (adding 5-aminolevulinate and cyclizing; porphobilinogen-forming) | H(+) + 2 H2O + porphobilinogen(1-) <=> 2 5-aminolevulinate | intracellular | 4.2.1.24 | MHH_c02000 | -
MNXR2422_i: (S)-4-Amino-5-oxopentanoate 4,5-aminomutase | 5-aminolevulinate <=> (S)-4-amino-5-oxopentanoic acid zwitterion | intracellular | 5.4.3.8 | MHH_c03520 | -
MNXR48203_i: L-glutamate-semialdehyde: NADP+ oxidoreductase(L-glutamyl-tRNA(Glu)-forming) | H(+) + NADPH + L-glutamyl-tRNA(Glu) <=> (S)-4-amino-5-oxopentanoic acid zwitterion + NADP(+) + tRNA(Glu) | intracellular | 1.2.1.70 | MHH_c14560 | -
MNXR48752_i: L-glutamate:tRNA(Glu) ligase (AMP-forming) | ATP + L-glutamate + tRNA(Glu) <=> diphosphate(3-) + AMP + L-glutamyl-tRNA(Glu) | intracellular | 6.1.1.17, 6.1.1.24 | MHH_c00880 | -

Genes: MHH_c07140, MHH_c14650, MHH_c24240, MHH_c09690, MHH_c00570, MHH_c26160, MHH_c26150, MHH_c26170, MHH_c02000, MHH_c03520, MHH_c14560, MHH_c00880, MHH_c04690